One subsystem of Lactobacillus paracasei COM0101 (Tjmoutinho/Lactobacillus), a genome-scale metabolic model of Lacticaseibacillus paracasei COM0101: 8 reactions and 6 genes.
The model file names no subsystems; reactions are grouped by the subsystem or pathway that their identifiers have in BiGG, VMH, KEGG or MetaCyc, so a group may be only a fragment of its pathway.

reaction | equation | compartment | EC | gene rule | PMID
Acetyl-L,L-diaminopimelate aminotransferase | 2-Oxoglutarate + N-acetyl-LL-2,6-diaminopimelate <=> L-Glutamate + L-2-Acetamido-6-oxopimelate | cytosol | 2.6.1.- | 1226299_._3_._peg_._2611 or 1226299_._3_._peg_._2904 | -
Acetyl-CoA:L-2,3,4,5-tetrahydrodipicolinate N2-acetyltransferase | H2O + Acetyl-CoA + tetrahydrodipicolinate <=> CoA + L-2-Acetamido-6-oxopimelate | cytosol | 2.3.1.89 | 1226299_._3_._peg_._2007 | -
N6-Acetyl-LL-2,6-diaminoheptanedioate amidohydrolase | H2O + N-acetyl-LL-2,6-diaminopimelate <=> Acetate + LL-2,6-Diaminopimelate | cytosol | 3.5.1.47 | 1226299_._3_._peg_._2008 | -
LL-2,6-Diaminoheptanedioate 2-epimerase | LL-2,6-Diaminopimelate <=> meso-2,6-Diaminopimelate | cytosol | 5.1.1.7 | 1226299_._3_._peg_._2004 | -
meso-2,6-diaminoheptanedioate carboxy-lyase (L-lysine-forming) | H+ + meso-2,6-Diaminopimelate <=> CO2 + L-Lysine | cytosol | 4.1.1.20 | 1226299_._3_._peg_._2006 | -
UDP-N-acetylmuramoyl-L-alanyl-D-glutamate:(L)-meso-2,6-diaminoheptanedioate gamma-ligase (ADP-forming) | ATP + meso-2,6-Diaminopimelate + UDP-N-acetylmuramoyl-L-alanyl-D-glutamate => ADP + Phosphate + H+ + UDP-N-acetylmuramoyl-L-alanyl-D-gamma-glutamyl-meso-2-6-diaminopimelate | cytosol | 6.3.2.13 | - | -
UDP-N-acetylmuramoyl-L-alanyl-D-glutamyl-meso-2,6-diaminoheptanedioate:D-alanyl-D-alanine ligase(ADP-forming) | ATP + Ala-Ala + UDP-N-acetylmuramoyl-L-alanyl-D-gamma-glutamyl-meso-2-6-diaminopimelate => ADP + Phosphate + H+ + UDP-N-acetylmuramoyl-L-alanyl-D-glutamyl-6-carboxy-L-lysyl-D-alanyl- D-alanine | cytosol | 6.3.2.10, 6.3.2.15 | - | -
rxn03012 | L-2-Amino-6-oxopimelate => H2O + H+ + tetrahydrodipicolinate | cytosol | 3.5.99.- | - | -

Genes: 1226299_._3_._peg_._2611, 1226299_._3_._peg_._2904, 1226299_._3_._peg_._2007, 1226299_._3_._peg_._2004, 1226299_._3_._peg_._2008, 1226299_._3_._peg_._2006

Subsystem: Lysine biosynthesis